Genome-scale model of Yarrowia lipolytica W29 (yhong075-sketch/iyali26_gem): Aminoacyl-tRNA biosynthesis
Organism: Yarrowia lipolytica
26 reactions and 27 genes.

- L-alanine + ATP + tRNA(Ala) -> AMP + diphosphate + Ala-tRNA(Ala) in the cytoplasm. alanyl-tRNA synthetase (EC 6.1.1.7), encoded by YALI1_B05571g [YALI1B05571g].
- ATP + L-arginine + tRNA(Arg) -> AMP + diphosphate + Arg-tRNA(Arg) in the cytoplasm. arginyl-tRNA synthetase (EC 6.1.1.19), encoded by YALI1_E21345g [YALI1E21345g].
- ATP + L-arginine + tRNA(Arg), mitchondrial -> AMP + diphosphate + Arg-tRNA(Arg) in the mitochondria. arginyl-tRNA synthetase (EC 6.1.1.19), encoded by YALI1_E21345g [YALI1E21345g].
- ATP + L-asparagine + tRNA(Asn) -> AMP + diphosphate + Asn-tRNA(Asn) in the cytoplasm. Asparaginyl-tRNA synthetase (EC 6.1.1.22), encoded by YALI1_E05907g [YALI1E05907g].
- ATP + L-asparagine + tRNA(Asn), mitchondrial -> AMP + diphosphate + Asn-tRNA(Asn) in the mitochondria. asparaginyl-tRNA synthetase, miotchondrial (EC 6.1.1.22), encoded by YALI1_E05833g [YALI1E05833g].
- ATP + L-aspartate + tRNA(Asp) -> AMP + diphosphate + Asp-tRNA(Asp) in the cytoplasm. Aspartyl-tRNA synthetase (EC 6.1.1.12), encoded by YALI1_D28087g [YALI1D28087g].
- ATP + L-aspartate + tRNA(Asp), mitchondrial -> AMP + diphosphate + Asp-tRNA(Asp) in the mitochondria. Aspartyl-tRNA synthetase (EC 6.1.1.12, 6.1.1.23), encoded by YALI1_F33819g [YALI1F33819g].
- ATP + L-cysteine + tRNA(Cys) -> AMP + diphosphate + Cys-tRNA(Cys) in the cytoplasm. cysteinyl-tRNA synthetase (EC 6.1.1.16), encoded by YALI1_D18577g [YALI1D18577g].
- L-glutamine + ATP + tRNA(Gln) -> AMP + diphosphate + Gln-tRNA(Gln) in the cytoplasm. glutaminyl-tRNA synthetase (EC 6.1.1.18), encoded by YALI1_C04882g [YALI1C04882g].
- L-glutamate + ATP + tRNA(Glu) -> AMP + diphosphate + Glu-tRNA(Glu) in the cytoplasm. glutamyl-tRNA synthetase (EC 6.1.1.17), encoded by YALI1_E33633g [YALI1E33633g].
- L-glutamate + ATP + tRNA(Glu), mitchondrial -> AMP + diphosphate + Glu-tRNA(Glu) in the mitochondria. glutamyl-tRNA synthetase (EC 6.1.1.17), encoded by YALI1_E21230g [YALI1E21230g].
- ATP + L-glycine + tRNA(Gly) -> AMP + diphosphate + Gly-tRNA(Gly) in the cytoplasm. glycyl-tRNA synthetase (EC 6.1.1.14), encoded by YALI1_E17574g [YALI1E17574g].
- ATP + L-histidine + tRNA(His) -> AMP + diphosphate + His-tRNA(His) in the cytoplasm. histidyl-tRNA synthetase (EC 6.1.1.21), encoded by YALI1_E16068g [YALI1E16068g].
- ATP + L-histidine + tRNA(His), mitchondrial -> AMP + diphosphate + His-tRNA(His) in the mitochondria. histidyl-tRNA synthetase (EC 6.1.1.21), encoded by YALI1_E16068g [YALI1E16068g].
- ATP + L-lysine + tRNA(Lys) -> AMP + diphosphate + Lys-tRNA(Lys) in the cytoplasm. lysyl-tRNA synthetase (EC 6.1.1.6), encoded by YALI1_F21769g [YALI1F21769g].
- ATP + L-lysine + tRNA(Lys), mitchondrial -> AMP + diphosphate + Lys-tRNA(Lys) in the mitochondria. lysyl-tRNA synthetase (EC 6.1.1.6), encoded by YALI1_D30570g [YALI1D30570g].
- L-methionine + ATP + tRNA(Met) -> AMP + diphosphate + Met-tRNA(Met) in the cytoplasm. methionyl-tRNA synthetase (EC 6.1.1.10), encoded by YALI1_F37354g [YALI1F37354g].
- ATP + L-methionine + tRNA(Met), mitchondrial -> AMP + diphosphate + Met-tRNA(Met) in the mitochondria. methionyl-tRNA synthetase (EC 6.1.1.10), encoded by YALI1_D04566g [YALI1D04566g].
- ATP + L-phenylalanine + tRNA(Phe) -> AMP + diphosphate + Phe-tRNA(Phe) in the cytoplasm. phenylalanyl-tRNA synthetase (EC 6.1.1.20), encoded by COBRAProtein554 [YALI1E27144g] and YALI1_D20473g [YALI1D20473g].
- ATP + L-phenylalanine + tRNA(Phe), mitchondrial -> AMP + diphosphate + Phe-tRNA(Phe) in the mitochondria. phenylalanyl-tRNA synthetase (EC 6.1.1.20), encoded by YALI1_C25782g [YALI1C25782g].
- ATP + L-proline + tRNA(Pro) -> H+_p+1 + AMP + diphosphate + Pro-tRNA(Pro) in the cytoplasm. prolyl-tRNA synthetase (EC 6.1.1.15), encoded by YALI1_D19110g [YALI1D19110g] or YALI1_E05929g [YALI1E05929g].
- ATP + L-serine + tRNA(Ser) -> AMP + diphosphate + Ser-tRNA(Ser) in the cytoplasm. seryl-tRNA synthetase (EC 6.1.1.11), encoded by YALI1_B07957g [YALI1B07957g] or YALI1_F03908g [YALI1F03908g].
- ATP + L-threonine + tRNA(Thr) -> AMP + diphosphate + Thr-tRNA(Thr) in the cytoplasm. threonyl-tRNA synthetase (EC 6.1.1.3), encoded by COBRAProtein641 [YALI1A09121g] or YALI1_F14882g [YALI1F14882g].
- ATP + L-threonine + tRNA(Thr), mitchondrial -> AMP + diphosphate + Thr-tRNA(Thr) in the mitochondria. threonyl-tRNA synthetase (EC 6.1.1.3), encoded by COBRAProtein641 [YALI1A09121g] or YALI1_F14882g [YALI1F14882g].
- ATP + L-tyrosine + tRNA(Tyr) -> AMP + diphosphate + Tyr-tRNA(Tyr) in the cytoplasm. tyrosyl-tRNA synthetase (EC 6.1.1.1), encoded by YALI1_C21487g [YALI1C21487g].
- ATP + L-tyrosine + tRNA(Tyr), mitchondrial -> AMP + diphosphate + Tyr-tRNA(Tyr) in the mitochondria. tyrosyl-tRNA synthetase (EC 6.1.1.1), encoded by YALI1_E34408g [YALI1E34408g].